Genome-scale model of Yarrowia lipolytica W29 (yhong075-sketch/iyali26_gem): Glycosylphosphatidylinositol (GPI)-anchor biosynthesis
Organism: Yarrowia lipolytica
9 reactions and 9 genes.

- UDP-N-acetyl-alpha-D-glucosamine [cytoplasm] + 1-phosphatidyl-1D-myo-inositol [endosomal membrane] + 2 H+_p+1 [cytoplasm] => UDP [cytoplasm] + 6-(N-acetyl-alpha-D-glucosaminyl)-1-phosphatidyl-1D-myo-inositol [endoplasmic reticulum]. phosphatidylinositol N-acetylglucosaminyltransferase, GPI-anchor assembly, step 1 (EC 2.4.1.198), no gene assigned. KEGG R05916.
- H2O + 6-(N-acetyl-alpha-D-glucosaminyl)-1-phosphatidyl-1D-myo-inositol <=> H+_p+1 + 6-(alpha-D-glucosaminyl)-1-phosphatidyl-1D-myo-inositol + acetate in the endoplasmic reticulum. GPI-anchor assembly, step 2 (EC 3.5.1.89), encoded by YALI1_E25932g [YALI1E25932g].
- 6-(alpha-D-glucosaminyl)-1-phosphatidyl-1D-myo-inositol + palmitoyl-CoA <=> 6-(alpha-D-glucosaminyl)-O-acyl-1-phosphatidyl-1D-myo-inositol + CoA in the endoplasmic reticulum. acylation of GPI inositol at 2 position, GPI-anchor assembly, step 3 (EC 2.3.-.-), encoded by COBRAProtein101 [YALI1C32810g].
- 6-(alpha-D-glucosaminyl)-O-acyl-1-phosphatidyl-1D-myo-inositol + dolichyl D-mannosyl phosphate <=> dolichyl phosphate + 6-O-[alpha-D-mannosyl-(1-4)-alpha-D-glucosaminyl]-O-acyl-1-phosphatidyl-1D-myo-inositol in the endoplasmic reticulum. GPI-anchor assembly, step 5, encoded by COBRAProtein399 [YALI1A21970g] and COBRAProtein400 [YALI1E20666g].
- dolichyl D-mannosyl phosphate + 6-O-{2-O-[(2-aminoethyl)phosphoryl]-alpha-D-mannosyl-(1-4)-alpha-D-glucosaminyl}-O-acyl-1-phosphatidyl-1D-myo-inositol <=> dolichyl phosphate + 6-O-{alpha-D-mannosyl-(1-6)-2-O-[(2-aminoethyl)phosphoryl]-alpha-D-mannosyl-(1-4)-alpha-D-glucosaminyl}-O-acyl-1-phosphatidyl-1D-myo-inositol in the endoplasmic reticulum. GPI-anchor assembly, step 7 (EC 2.4.1.-), encoded by COBRAProtein402 [YALI1F15403g].
- dolichyl D-mannosyl phosphate + 6-O-{alpha-D-mannosyl-(1-6)-2-O-[(2-aminoethyl)phosphoryl]-alpha-D-mannosyl-(1-4)-alpha-D-glucosaminyl}-O-acyl-1-phosphatidyl-1D-myo-inositol <=> 6-O-{alpha-D-mannosyl-(1-2)-alpha-D-mannosyl-(1-6)-2-O-[(2-aminoethyl)phosphoryl]-alpha-D-mannosyl-(1-4)-alpha-D-glucosaminyl}-O-acyl-1-phosphatidyl-1D-myo-inositol + dolichyl phosphate in the endoplasmic reticulum. GPI-anchor assembly, step 8 (EC 2.4.1.-), encoded by COBRAProtein403 [YALI1D05270g].
- phosphatidylethanolamine + 6-O-{alpha-D-mannosyl-(1-2)-alpha-D-mannosyl-(1-6)-2-O-[(2-aminoethyl)phosphoryl]-alpha-D-mannosyl-(1-4)-alpha-D-glucosaminyl}-O-acyl-1-phosphatidyl-1D-myo-inositol <=> 6-[6-(2-aminoethylphosphoryl)-alpha-mannosyl-(1-6)-2-(2-aminoethylphosphoryl)-alpha-mannosyl-(1-6)-alpha-2-(2-aminoethylphosphoryl)mannosyl-(1-4)-alpha-glucosaminyl]-O-acyl-1-phosphatidyl-1D-myo-inositol + diglyceride in the endoplasmic reticulum. GPI-anchor assembly, step 9, encoded by COBRAProtein404 [YALI1E04744g] or COBRAProtein405 [YALI1E14925g].
- 6-O-[alpha-D-mannosyl-(1-4)-alpha-D-glucosaminyl]-O-acyl-1-phosphatidyl-1D-myo-inositol + phosphatidylethanolamine <=> 6-O-{2-O-[(2-aminoethyl)phosphoryl]-alpha-D-mannosyl-(1-4)-alpha-D-glucosaminyl}-O-acyl-1-phosphatidyl-1D-myo-inositol + diglyceride in the endoplasmic reticulum. GPI-anchor assembly, step 6 (EC 2.-.-.-), encoded by COBRAProtein401 [YALI1F27343g].
Boundary reactions, endoplasmic reticulum, leaves the system: 6-[6-(2-aminoethylphosphoryl)-alpha-mannosyl-(1-6)-2-(2-aminoethylphosphoryl)-alpha-mannosyl-(1-6)-alpha-2-(2-aminoethylphosphoryl)mannosyl-(1-4)-alpha-glucosaminyl]-O-acyl-1-phosphatidyl-1D-myo-inositol.

Genes: COBRAProtein101, YALI1_E25932g, COBRAProtein399, COBRAProtein400, COBRAProtein401, COBRAProtein402, COBRAProtein403, COBRAProtein404, COBRAProtein405